Pathway: Sulfur cycle - Bacillus subtilis PY79
KEGG pathway bsp01320
Organism: Bacillus subtilis PY79 (Prokaryotes > Bacteria > Bacilli > Bacillus)
Genes are placed on KEGG's reference pathway by orthology. The organism may not use every step.
Only part of this genome's gene assignments is listed here.
Class: Pathway map

Sulfur is one of the six most common chemical elements CHNOPS that constitute living organisms. This map shows a biogeochemical cycle of sulfur compounds and how different microorganisms are responsible for chemical transformations under different environments including atmospheric, hydrospheric and lithospheric environments. Details of chemical reactions and responsible enzymes are shown in map00920 for Sulfur metabolism. Here chemical transformations are represented by KEGG modules, including sulfur reduction from elemental sulfur to hydrogen sulfide by sulfur-reducing bacteria and archaea, sulfide oxidation from hydrogen sulfide to elemental sulfur by sulfur-oxidizing phototrophs, sulfur oxidataion from thiosulfate to sulfate by sulfur-oxidizing chemotrophs, dissimilatory sulfate reduction by sulfate-reducing bacteria and archaea, and assimilatory sulfate reduction by both prokaryotes and eukaryotes excluding animals.

## Assimilatory sulfate reduction, sulfate => H2S (module M00176, complete in this genome)
1. Sulfate => Adenylyl sulfate. ATP + Sulfate <=> Diphosphate + Adenylyl sulfate (R00529, EC 2.7.7.4). Catalysed by sulfate adenylyltransferase: U712_05590, U712_08210.
2. Adenylyl sulfate => 3'-Phosphoadenylyl sulfate. ATP + Adenylyl sulfate <=> ADP + 3'-Phosphoadenylyl sulfate (R00509, EC 2.7.1.25). Catalysed by adenylylsulfate kinase: U712_05585, U712_08215.
3. 3'-Phosphoadenylyl sulfate => Sulfite. Thioredoxin + 3'-Phosphoadenylyl sulfate <=> Thioredoxin disulfide + Sulfite + Adenosine 3',5'-bisphosphate (R02021, EC 1.8.4.8). Catalysed by phosphoadenosine phosphosulfate reductase: U712_05595, U712_08200.
4. Sulfite => Hydrogen sulfide. Hydrogen sulfide + 3 NADP+ + 3 H2O <=> Sulfite + 3 NADPH + 3 H+ (R00858, EC 1.8.1.2). Catalysed by sulfite reductase (NADPH) flavoprotein alpha-component: U712_16735; sulfite reductase (NADPH) hemoprotein beta-component: U712_16730.

## Further reactions
- Hydrogen sulfide => L-Cysteine. O-Acetyl-L-serine + Hydrogen sulfide <=> L-Cysteine + Acetate (R00897, EC 2.5.1.47). Catalysed by cysteine synthase: U712_00375, U712_14885.

## Modules complete in this genome
- Cysteine biosynthesis, serine => cysteine (M00021)
- Assimilatory sulfate reduction, sulfate => H2S (M00176)
